Phosphonate and phosphinate metabolism in Serratia marcescens WW4
Subsystem of Path2Models BMID000000142269, a genome-scale metabolic model of Serratia marcescens WW4. It holds 8 reactions and 12 genes.
The model assigns no subsystems; reactions are grouped by the KEGG pathway of their KEGG reaction, so a group may be only a fragment of its pathway. Arrows are two-way because the pipeline did not curate directions.

- H2O + hydrogen phosphonatoacetate(2-) ⇌ H(+) + acetate + phosphate in the intracellular. Phosphonoacetate phosphonohydrolase (EC 3.11.1.2), encoded by SMWW4_v1c11870.
- H(+) + CoA + N-acetyl demethylphosphinothricin ⇌ acetyl-CoA(4-) + demethyl-phosphinothricin in the intracellular. acetyl-CoA:demethylphosphinothricin N-acetyltransferase (EC 2.3.1.-), encoded by SMWW4_v1c13300 or SMWW4_v1c31810.
- (2-aminoethyl)phosphonic acid zwitterion + pyruvate ⇌ L-alanine zwitterion + phosphonoacetaldehyde in the intracellular. (2-Aminoethyl)phosphonate:pyruvate aminotransferase (EC 2.6.1.37), encoded by SMWW4_v1c21470.
- H2O + phosphonoacetaldehyde ⇌ H(+) + acetaldehyde + phosphate in the intracellular. 2-Phosphonoacetaldehyde phosphonohydrolase (EC 3.11.1.1), encoded by SMWW4_v1c21480.
- H(+) + methylphosphonate + ATP ⇌ alpha-D-ribose 1-methylphosphonate 5-triphosphate + adenine in the intracellular. RXN0-6732.c (EC 2.7.8.37), encoded by SMWW4_v1c04590 or SMWW4_v1c04620 or SMWW4_v1c04630 or SMWW4_v1c04640.
- 2 H(+) + diphosphate(3-) + alpha-D-ribose 1-methylphosphonate 5-phosphate ⇌ alpha-D-ribose 1-methylphosphonate 5-triphosphate + H2O in the intracellular. RXN0-6733.c (EC 3.6.1.63), encoded by SMWW4_v1c04580.
- alpha-D-ribose 1-methylphosphonate 5-phosphate ⇌ kegg_C20440 + methane in the intracellular. alpha-D-Ribose 1-methylphosphonate 5-phosphate <=> alpha-D-Ribose-1,2-cyclic-phosphate-5-phosphate + Methane (EC 4.7.1.1), encoded by SMWW4_v1c04610.
- kegg_C20440 + H2O ⇌ alpha-D-ribose 1,5-bisphosphate in the intracellular. alpha-D-Ribose-1,2-cyclic-phosphate-5-phosphate + H2O <=> D-Ribose 1,5-bisphosphate (EC 3.1.4.55), encoded by SMWW4_v1c04550.

Genes: SMWW4_v1c11870, SMWW4_v1c21480, SMWW4_v1c13300, SMWW4_v1c31810, SMWW4_v1c21470, SMWW4_v1c04590, SMWW4_v1c04620, SMWW4_v1c04630, SMWW4_v1c04640, SMWW4_v1c04580, SMWW4_v1c04610, SMWW4_v1c04550